One subsystem of AGORA2 Citrobacter nov ERR2221352, a genome-scale metabolic model of Citrobacter nov ERR2221352, version 2.01: 30 reactions and 21 genes.

1. 3-deoxy-D-manno-octulosonic-acid 8-phosphate synthease, reversible, EC 2.5.1.55
   D-Arabinose 5-phosphate + H2O + Phosphoenolpyruvate <-> 3-Deoxy-D-manno-octulosonate 8-phosphate + phosphate  (cytosol)
   Genes: ERR2221352.contigs.RAST.CDS.863

2. 3-deoxy-manno-octulosonate-8-phosphatase, EC 3.1.3.45
   H2O + 3-Deoxy-D-manno-octulosonate 8-phosphate -> 3-Deoxy-D-manno-2-octulosonate + phosphate  (cytosol)
   Genes: ERR2221352.contigs.RAST.CDS.1056

3. 3-deoxy-manno-octulosonate cytidylyltransferase, EC 2.7.7.38
   CTP + 3-Deoxy-D-manno-2-octulosonate -> CMP-3-deoxy-D-manno-octulosonate + Diphosphate  (cytosol)
   Genes: ERR2221352.contigs.RAST.CDS.1677

4. 3-deoxy-D-manno-octulosonic acid transferase, EC 2.4.99.13
   CMP-3-deoxy-D-manno-octulosonate + KDO-lipid IV(A) <-> CMP + H+ + KDO(2)-lipid IV(A)  (cytosol)

5. Endotoxin Synthesis (lauroyl transferase), EC 2.3.1.-
   Dodecanoyl-ACP (n-C12:0ACP) + KDO(2)-lipid IV(A) -> acyl carrier protein + KDO(2)-lipid IV(A) with laurate  (cytosol)
   Genes: ERR2221352.contigs.RAST.CDS.3916 or ERR2221352.contigs.RAST.CDS.2816 or ERR2221352.contigs.RAST.CDS.4419

6. Endotoxin Synthesis (myristoyl transferase), EC 2.3.1.-
   KDO(2)-lipid IV(A) with laurate + Myristoyl-ACP (n-C14:0ACP) -> acyl carrier protein + KDO(2)-lipid (A)  (cytosol)

7. heptosyltransferase I (LPS core synthesis), EC 2.4.1.-
   ADP-L-glycero-D-manno-heptose + KDO(2)-lipid (A) -> ADP + H+ + heptosyl-kdo2-lipidA  (cytosol)
   Genes: ERR2221352.contigs.RAST.CDS.1305

8. heptosyltransferase II (LPS core synthesis), EC 2.4.1.-
   ADP-L-glycero-D-manno-heptose + heptosyl-kdo2-lipidA -> ADP + H+ + heptosyl-heptosyl-kdo2-lipidA  (cytosol)
   Genes: ERR2221352.contigs.RAST.CDS.1304

9. LPS heptose kinase I (LPS core synthesis), EC 2.7.1.166
   ATP + heptosyl-heptosyl-kdo2-lipidA -> ADP + H+ + phospho-heptosyl-heptosyl-kdo2-lipidA  (cytosol)
   Genes: ERR2221352.contigs.RAST.CDS.1312

10. heptosyltransferase III (LPS core synthesis), EC 2.4.1.-
   ADP-L-glycero-D-manno-heptose + phospho-heptosyl-heptosyl-kdo2-lipidA -> ADP + H+ + heptosyl-phospho-heptosyl-heptosyl-kdo2-lipidA  (cytosol)
   Genes: ERR2221352.contigs.RAST.CDS.1308

11. LPS heptose kinase II (LPS core synthesis), EC 2.7.1.167
   ATP + heptosyl-phospho-heptosyl-heptosyl-kdo2-lipidA -> ADP + H+ + phospho-heptosyl-phospho-heptosyl-heptosyl-kdo2-lipidA  (cytosol)

12. 3-deoxy-D-manno-octulosonic acid transferase III (LPS core biosynthesis), EC 2.4.99.12
   CMP-3-deoxy-D-manno-octulosonate + phospho-heptosyl-phospho-heptosyl-heptosyl-kdo2-lipidA -> CMP + H+ + kdo-phospho-heptosyl-phospho-heptosyl-heptosyl-kdo2-lipidA  (cytosol)
   Genes: ERR2221352.contigs.RAST.CDS.2937

13. rhamnosyltransferase I (LPS core biosynthesis), EC 2.4.1.-
   dTDP-L-rhamnose + kdo-phospho-heptosyl-phospho-heptosyl-heptosyl-kdo2-lipidA -> dTDP + H+ + inner core oligosaccharide lipid A (E coli)  (cytosol)

14. glucosyltransferase I (LPS core synthesis), EC 2.4.1.-
   inner core oligosaccharide lipid A (E coli) + UDPglucose -> glucosyl-inner core oligosaccharide lipid A + H+ + UDP  (cytosol)
   Genes: ERR2221352.contigs.RAST.CDS.1313

15. galactosyltransferase I (LPS core synthesis), EC 2.4.1.-
   glucosyl-inner core oligosaccharide lipid A + UDPglucose -> galactosyl-glucosyl-inner core oligosaccharide lipid A + H+ + UDP  (cytosol)

16. glucosyltransferase II (LPS core synthesis), EC 2.4.1.-
   galactosyl-glucosyl-inner core oligosaccharide lipid A + UDPglucose -> glucosyl-galactosyl-glucosyl-inner core oligosaccharide lipid A + H+ + UDP  (cytosol)

17. glucosyltransferase III (LPS core synthesis), EC 2.4.1.-
   glucosyl-galactosyl-glucosyl-inner core oligosaccharide lipid A + UDPglucose -> glucosyl-glucosyl-galactosyl-glucosyl-inner core oligosaccharide lipid A + H+ + UDP  (cytosol)
   Genes: ERR2221352.contigs.RAST.CDS.1309

18. heptosyltransferase IV (LPS core synthesis), EC 2.4.1.56
   ADP-L-glycero-D-manno-heptose + glucosyl-glucosyl-galactosyl-glucosyl-inner core oligosaccharide lipid A -> ADP + core oligosaccharide lipid A + H+  (cytosol)

19. 3-deoxy-D-manno-octulosonic acid transferase, EC 2.4.99.12
   CMP-3-deoxy-D-manno-octulosonate + 2,3,23-Tetrakis(beta-hydroxymyristoyl)-D-glucosaminyl-1,6-beta-D-glucosamine 1,4-bisphosphate -> CMP + H+ + KDO-lipid IV(A)  (cytosol)

20. sedoheptulose 7-phosphate isomerase (reversible), EC 5.3.1.-
   Sedoheptulose 7-phosphate <-> D-Glycero-D-manno-heptose 7-phosphate  (cytosol)

21. D-glycero-D-manno-heptose 7-phosphate kinase, EC 2.7.1.167, 2.7.7.70
   ATP + D-Glycero-D-manno-heptose 7-phosphate -> ADP + D-Glycero-D-manno-heptose 1,7-bisphosphate + H+  (cytosol)

22. D-glycero-D-manno-heptose 1,7-bisphosphate phosphatase, EC 3.1.3.82, 3.1.3.83
   D-Glycero-D-manno-heptose 1,7-bisphosphate + H2O -> D-Glycero-D-manno-heptose 1-phosphate + phosphate  (cytosol)
   Genes: ERR2221352.contigs.RAST.CDS.2319

23. D-glycero-D-manno-hepose 1-phosphate adenyltransferase, EC 2.7.1.167, 2.7.7.70
   ATP + D-Glycero-D-manno-heptose 1-phosphate + H+ -> ADP-D-glycero-D-manno-heptose + Diphosphate  (cytosol)

24. ADP-D-glycero-D-manno-heptose epimerase, EC 5.1.3.20
   ADP-D-glycero-D-manno-heptose -> ADP-L-glycero-D-manno-heptose  (cytosol)
   Genes: ERR2221352.contigs.RAST.CDS.1303

25. dTDP-4-dehydrorhamnose reductase, reversible, EC 1.1.1.133
   dTDP-4-dehydro-6-deoxy-L-mannose(2-) + H+ + NADPH <-> dTDP-L-rhamnose + NADP+  (cytosol)
   Genes: ERR2221352.contigs.RAST.CDS.4098

26. UDP-3-O-acetylglucosamine deacetylase, EC 3.5.1.108
   H2O + UDP-3-O-(3-hydroxytetradecanoyl)-N-acetylglucosamine -> Acetate + UDP-3-O-(3-hydroxytetradecanoyl)-D-glucosamine  (cytosol)
   Genes: ERR2221352.contigs.RAST.CDS.2423

27. UDP-3-O-(3-hydroxymyristoyl)glucosamine acyltransferase, EC 2.3.1.191
   (R)-3-Hydroxytetradecanoyl-[acyl-carrier protein] + UDP-3-O-(3-hydroxytetradecanoyl)-D-glucosamine -> acyl carrier protein + H+ + UDP-2,3-bis(3-hydroxytetradecanoyl)glucosamine  (cytosol)
   Genes: ERR2221352.contigs.RAST.CDS.2340

28. Lipid A disaccaride synthase, EC 2.4.1.182
   2,3-Bis(3-hydroxytetradecanoyl)-beta-D-glucosaminyl 1-phosphate + UDP-2,3-bis(3-hydroxytetradecanoyl)glucosamine -> H+ + Lipid A Disaccharide + UDP  (cytosol)
   Genes: ERR2221352.contigs.RAST.CDS.2337

29. Tetraacyldisaccharide 4kinase, EC 2.7.1.130
   ATP + Lipid A Disaccharide -> ADP + H+ + 2,3,23-Tetrakis(beta-hydroxymyristoyl)-D-glucosaminyl-1,6-beta-D-glucosamine 1,4-bisphosphate  (cytosol)
   Genes: ERR2221352.contigs.RAST.CDS.1680

30. UDP-sugar hydrolase, EC 3.6.1.45
   H2O + UDP-2,3-bis(3-hydroxytetradecanoyl)glucosamine -> 2 H+ + 2,3-Bis(3-hydroxytetradecanoyl)-beta-D-glucosaminyl 1-phosphate + UMP  (cytosol)
   Genes: ERR2221352.contigs.RAST.CDS.2054

Genes: ERR2221352.contigs.RAST.CDS.1303, ERR2221352.contigs.RAST.CDS.3916, ERR2221352.contigs.RAST.CDS.2816, ERR2221352.contigs.RAST.CDS.4419, ERR2221352.contigs.RAST.CDS.1313, ERR2221352.contigs.RAST.CDS.1309, ERR2221352.contigs.RAST.CDS.2319, ERR2221352.contigs.RAST.CDS.1312, ERR2221352.contigs.RAST.CDS.1305, ERR2221352.contigs.RAST.CDS.1304, ERR2221352.contigs.RAST.CDS.1308, ERR2221352.contigs.RAST.CDS.1677, ERR2221352.contigs.RAST.CDS.1056, ERR2221352.contigs.RAST.CDS.863, ERR2221352.contigs.RAST.CDS.2337, ERR2221352.contigs.RAST.CDS.2937, ERR2221352.contigs.RAST.CDS.4098, ERR2221352.contigs.RAST.CDS.1680, ERR2221352.contigs.RAST.CDS.2340, ERR2221352.contigs.RAST.CDS.2423, ERR2221352.contigs.RAST.CDS.2054

Subsystem: Lipopolysaccharide biosynthesis